A KEGG organism pathway
Organism: Pasteurella multocida subsp. multocida Pm70 (Prokaryotes > Bacteria > other Gammaproteobacteria > Pasteurella)
Derived from the reference map by orthology, which does not show that the pathway is active here.

[Reactions]
- L-Arginine <=> D-Arginine (R00567, EC 5.1.1.10). Catalysed by amino-acid racemase: PM1626.
- L-Alanine <=> D-Alanine (R00401, EC 5.1.1.1). Catalysed by alanine racemase: alr (PM0413).
- D-Alanine => D-Alanyl-D-alanine. ATP + 2 D-Alanine <=> ADP + Orthophosphate + D-Alanyl-D-alanine (R01150, EC 6.3.2.4). Catalysed by D-alanine-D-alanine ligase: ddlB (PM0144).
- L-Glutamine <=> D-Glutamine (R00579, EC 5.1.1.10). Catalysed by amino-acid racemase: PM1626.
- D-Glutamate => UDP-N-acetylmuramoyl-L-alanyl-D-glutamate. ATP + UDP-N-acetylmuramoyl-L-alanine + D-Glutamate <=> ADP + Orthophosphate + UDP-N-acetylmuramoyl-L-alanyl-D-glutamate (R02783, EC 6.3.2.9). Catalysed by UDP-N-acetylmuramoylalanine--D-glutamate ligase: murD (PM0140).
- L-Glutamate <=> D-Glutamate (R00260, EC 5.1.1.3). Catalysed by glutamate racemase: murI (PM0917).
- L-Serine <=> D-Serine (R00589, EC 5.1.1.10). Catalysed by amino-acid racemase: PM1626.
- L-Ornithine <=> D-Ornithine (R00672, EC 5.1.1.10). Catalysed by amino-acid racemase: PM1626.
- L-Cysteine <=> D-Cysteine (R00903, EC 5.1.1.10). Catalysed by amino-acid racemase: PM1626.
- LL-2,6-Diaminoheptanedioate <=> meso-2,6-Diaminoheptanedioate (R02735, EC 5.1.1.7). Catalysed by diaminopimelate epimerase: dapF (PM1703).
- meso-2,6-Diaminoheptanedioate => L-Lysine. meso-2,6-Diaminoheptanedioate <=> L-Lysine + CO2 (R00451, EC 4.1.1.20). Catalysed by diaminopimelate decarboxylase: lysA (PM1424).
- L-Lysine <=> D-Lysine (R00460, EC 5.1.1.10). Catalysed by amino-acid racemase: PM1626.

Name of this pathway: D-Amino acid metabolism - Pasteurella multocida subsp. multocida Pm70
KEGG pathway pmu00470
Class: Metabolism > Metabolism of other amino acids
